One subsystem of 32019.101 (emmamglass/Bacterial_Pathogens_GENRE_Database), a genome-scale metabolic model of Campylobacter fetus subsp. fetus: 9 reactions and 6 genes.
The model file names no subsystems; reactions are grouped by the subsystem or pathway that their identifiers have in BiGG, VMH, KEGG or MetaCyc, so a group may be only a fragment of its pathway.
The model names genes by KEGG entries, such as cff:CFF8240_0254. These are probably homologs, not this organism's own genes.

- 4-(Phosphonooxy)-threonine + 2-Oxoglutarate <-> 2-Oxo-3-hydroxy-4-phosphobutanoate + L-Glutamate in the cytosol. O-Phospho-4-hydroxy-L-threonine:2-oxoglutarate aminotransferase (EC 2.6.1.52), encoded by cff:CFF8240_0254.
- NAD + 4-(Phosphonooxy)-threonine <-> 2-Amino-3-oxo-4-phosphonooxybutyrate + NADH + H+ in the cytosol. NAD-dependent threonine 4-phosphate dehydrogenase (EC 1.1.1.262), encoded by rhj:HZY79_12550 or cff:CFF8240_0681.
- H+ + 2-Amino-3-oxo-4-phosphonooxybutyrate -> CO2 + 3-Amino-2-oxopropyl phosphate in the cytosol. rxn05116, encoded by rhj:HZY79_12550 or cff:CFF8240_0681.
- 3-Amino-2-oxopropyl phosphate + 1-deoxy-D-xylulose5-phosphate -> Pyridoxine phosphate + 2 H2O + Phosphate + H+ in the cytosol. pyridoxine 5'-phosphate synthase (EC 2.6.99.2), encoded by cff:CFF8240_0680.
- Pyridoxol + ATP <-> ADP + H+ + Pyridoxine phosphate in the cytosol. 2.7.1.35 (Plastidal) (EC 2.7.1.-), encoded by rsk:RSKD131_0231.
- H2O + 4-(Phosphonooxy)-threonine -> 4-Hydroxy-L-threonine + Phosphate in the cytosol. O-Phospho-4-hydroxy-L-threonine phospho-lyase (adding water) (EC 4.2.3.1), encoded by cff:CFF8240_1082.
- PM + ATP <-> Pyridoxamine phosphate + ADP + H+ in the cytosol. 2.7.1.35 (Plastidal), encoded by rsk:RSKD131_0231.
- Pyridoxol + NADP <-> NADPH + H+ + Pyridoxal in the cytosol. Pyridoxine:NADP+ 4-oxidoreductase (EC 1.1.1.65), no gene assigned.
- Pyridoxal + ATP <-> Pyridoxal phosphate + ADP + H+ in the cytosol. Rxnbwi-11.D (EC 2.7.1.35), encoded by rsk:RSKD131_0231.

Genes: cff:CFF8240_0680, cff:CFF8240_0254, rhj:HZY79_12550, cff:CFF8240_0681, cff:CFF8240_1082, rsk:RSKD131_0231

Subsystem: Vitamin B6 metabolism